SRR9274744.asm1 (Gibbons-Lab/2021_microbiome_course_data): Transport, solvent extrusion
Organism: an organism or community that the file does not name
15 reactions and 6 genes.
The model file names no subsystems; reactions are grouped by the subsystem or pathway that their identifiers have in BiGG, VMH, KEGG or MetaCyc, so a group may be only a fragment of its pathway.

- Ampicillin [cytosol] + H+ [periplasm] -> Ampicillin [extracellular space] + H+ [cytosol]. Ampicilin  transport out via proton antiport TtgABC system  cytoplasmexternal, encoded by k141_37_6 or (k141_156_23 and k141_156_24 and k141_97_16).
- Ampicillin [periplasm] + H+ [periplasm] -> Ampicillin [extracellular space] + H+ [cytosol]. Ampicilin  transport out via proton antiport TtgABC system  periplasmexternal, encoded by k141_37_6 or (k141_156_23 and k141_156_24 and k141_97_16).
- Chloramphenicol [cytosol] + H+ [periplasm] -> Chloramphenicol [extracellular space] + H+ [cytosol]. Chloramphenicol extrusion, encoded by k141_37_6 or (k141_156_23 and k141_156_24 and k141_97_16).
- Formaldehyde [cytosol] + H+ [periplasm] -> Formaldehyde [extracellular space] + H+ [cytosol]. Formaldehyde extrusion pump, encoded by k141_156_24 and k141_53_27 and k141_97_16.
- Formaldehyde [cytosol] + H+ [periplasm] -> Formaldehyde [periplasm] + H+ [cytosol]. Formaldehyde extrusion  pp, encoded by k141_2_78.
- H+ [periplasm] + Indole 3 acetate [cytosol] -> H+ [cytosol] + Indole 3 acetate [periplasm]. Indole 3 acetic acid export  periplasm, no gene assigned.
- H+ [periplasm] + Indole [cytosol] -> H+ [cytosol] + Indole [extracellular space]. Indole transport out via proton antiport  cytosolexternal, encoded by k141_37_6 or (k141_156_23 and k141_156_24 and k141_97_16).
- H+ [periplasm] + Indole [periplasm] -> H+ [cytosol] + Indole [extracellular space]. Indole transport out via proton antiport  periplasmexternal, encoded by k141_37_6 or (k141_156_23 and k141_156_24 and k141_97_16).
- H+ [periplasm] + M-Xylene [cytosol] -> H+ [cytosol] + M-Xylene [extracellular space]. M xylene  transport out via proton antiport  cytosolexternal, encoded by k141_37_6 or (k141_156_23 and k141_156_24 and k141_97_16).
- H+ [periplasm] + M-Xylene [periplasm] -> H+ [cytosol] + M-Xylene [extracellular space]. M xylene transport out via proton antiport  periplasmexternal, encoded by k141_37_6 or (k141_156_23 and k141_156_24 and k141_97_16).
- H+ [periplasm] + P-methyltoluene [cytosol] -> H+ [cytosol] + P-methyltoluene [extracellular space]. P xylene  transport out via proton antiport  cytosolexternal, encoded by k141_37_6 or (k141_156_23 and k141_156_24 and k141_97_16).
- H+ [periplasm] + P-methyltoluene [periplasm] -> H+ [cytosol] + P-methyltoluene [extracellular space]. P xylene transport out via proton antiport  periplasmexternal, encoded by k141_37_6 or (k141_156_23 and k141_156_24 and k141_97_16).
- H+ [periplasm] + Toluene [cytosol] -> H+ [cytosol] + Toluene [extracellular space]. Toluene  transport out via proton antiport  cytosolexternal, encoded by k141_37_6 or (k141_156_23 and k141_156_24 and k141_97_16).
- H+ [periplasm] + Toluene [periplasm] -> H+ [cytosol] + Toluene [extracellular space]. Toluene transport out via proton antiport  periplasmexternal, encoded by k141_37_6 or (k141_156_23 and k141_156_24 and k141_97_16).
- H+ [periplasm] + Tetracycline [cytosol] -> H+ [cytosol] + Tetracycline [extracellular space]. Tetracycline transport via TtgABC  system, encoded by k141_37_6 or (k141_156_23 and k141_156_24 and k141_97_16).

Genes: k141_37_6, k141_156_23, k141_156_24, k141_97_16, k141_53_27, k141_2_78